One subsystem of 446043.0 (lanl/friendlyNets), a genome-scale metabolic model of uncultured Lachnospira sp.: 4 reactions and 5 genes.
The model file names no subsystems; reactions are grouped by the subsystem or pathway that their identifiers have in BiGG, VMH, KEGG or MetaCyc, so a group may be only a fragment of its pathway.

1. rxn45425_c0, EC 4.1.99.22
   A(H2) + S-Adenosyl-L-methionine + GTP <-> 5'-Deoxyadenosine + an oxidized electron carrier + (8S)-3',8-cyclo-7,8-dihydroguanosine 5'-triphosphate + L-Methionine + H+  (cytosol)
   Genes: SCJ14786.1

2. rxn45996_c0, EC 4.6.1.17
   H2O + (8S)-3',8-cyclo-7,8-dihydroguanosine 5'-triphosphate <-> 8-amino-2,12,12-trihydroxy-4,4a,5a,6,9,10,11,11a,12,12a-decahydro-[1,3,2]dioxaphosphinino[4',5':5,6]pyrano[3,2-g]pteridine 2-oxide + PPi  (cytosol)
   Genes: SCJ14469.1

3. ATP:molybdopterin adenylyltransferase, EC 2.7.7.75
   Molybdopterin + ATP <-> PPi + 5'-O-{[({[(5aR,8R,9aR)-2-amino-4-oxo-6-sulfanyl-7-sulfido-3,5,5a,8,9a,10-hexahydro-4H-pyrano[3,2-g]pteridin-8-yl]methoxy}phosphinato)oxy]phosphinato}adenosine  (cytosol)
   Genes: SCJ14510.1 or SCJ14806.1

4. adenylyl-molybdopterin:molybdate molybdate transferase (AMP-forming), EC 2.10.1.1
   Molybdate + 5'-O-{[({[(5aR,8R,9aR)-2-amino-4-oxo-6-sulfanyl-7-sulfido-3,5,5a,8,9a,10-hexahydro-4H-pyrano[3,2-g]pteridin-8-yl]methoxy}phosphinato)oxy]phosphinato}adenosine + H+ -> Mo-molybdopterin + H2O + AMP  (cytosol)
   Genes: SCJ14747.1

Genes: SCJ14786.1, SCJ14469.1, SCJ14747.1, SCJ14510.1, SCJ14806.1

Subsystem: molybdenum cofactor biosynthesis